657310.3 (emmamglass/PATHGENN): Xylene degradation
Organism: Enterococcus faecalis
3 reactions and 3 genes.
The model file names no subsystems; reactions are grouped by the subsystem or pathway that their identifiers have in BiGG, VMH, KEGG or MetaCyc, so a group may be only a fragment of its pathway.
Identifiers like efi:OG1RF_10387 are KEGG genes, often of other species, which seem to stand in for this genome's matching genes.

1. 4-Methylcatechol:oxygen 2,3-oxidoreductase(decyclizing), EC 1.13.11.2
   4-Methylcatechol + O2 -> 2-Hydroxy-5-methyl-cis,cis-muconic semialdehyde + H+  (cytosol)
   Genes: efi:OG1RF_10387 or ene:ENT_17690

2. 3-Methylcatechol:oxygen 2,3-oxidoreductase(decyclizing), EC 1.13.11.2
   3-Methylcatechol + O2 -> 2-Hydroxy-6-oxo-hept-2,4-dienoate + H+  (cytosol)
   Genes: efi:OG1RF_10387 or ene:ENT_17690

3. 2-Hydroxy-5-Methyl-Cis,Cis-Muconate 2-Oxo-5-Methyl-Cis-Muconate Isomerase, EC 5.3.2.-
   2-Hydroxy-5-methyl-cis,cis-muconate <-> 2-Oxo-5-methyl-cis-muconate  (cytosol)
   Genes: efa:EF2859

Genes: efi:OG1RF_10387, ene:ENT_17690, efa:EF2859